Path2Models BMID000000142218: Ascorbate and aldarate metabolism
Organism: Streptococcus pneumoniae SPN994038
6 reactions and 10 genes.
The model assigns no subsystems; reactions are grouped by the KEGG pathway of their KEGG reaction, so a group may be only a fragment of its pathway. Arrows are two-way because the pipeline did not curate directions.

1. L-ribulose-5-phosphate 4-epimerase, EC 5.1.3.4
   D-xylulose 5-phosphate(2-) ⇌ L-ribulose 5-phosphate(2-)  (intracellular)
   Genes: SPN994038_17830

2. L-ribulose-5-phosphate 3-epimerase, EC 5.-.-.-, 5.1.3.1, 5.1.3.22
   L-xylulose 5-phosphate(2-) ⇌ L-ribulose 5-phosphate(2-)  (intracellular)
   Genes: SPN994038_17840

3. UDP-glucose:NAD+ 6-oxidoreductase, EC 1.1.1.22
   H2O + UDP-D-glucose(2-) + 2 NAD(+) ⇌ 3 H(+) + 2 NADH(2-) + UDP-alpha-D-glucuronate(3-)  (intracellular)
   Genes: SPN994038_03530

4. R07671, EC 2.7.1.69
   ascorbate + Protein N(pi)-phospho-L-histidine ⇌ Protein histidine + L-ascorbate-6-phosphate  (intracellular)
   Genes: SPN994038_17860 or SPN994038_17870 or SPN994038_17880 or SPN994038_18740 or SPN994038_18750

5. R07677, EC 3.1.1.-
   H2O + L-ascorbate-6-phosphate ⇌ H(+) + 3-dehydro-L-gulonate 6-phosphate  (intracellular)
   Genes: SPN994038_17810

6. 3-dehydro-L-gulonate-6-phosphate carboxy-lyase, EC 4.1.1.85
   H(+) + 3-dehydro-L-gulonate 6-phosphate ⇌ L-xylulose 5-phosphate(2-) + CO(2)  (intracellular)
   Genes: SPN994038_17850

Genes: SPN994038_17850, SPN994038_17830, SPN994038_17840, SPN994038_03530, SPN994038_17860, SPN994038_17870, SPN994038_17880, SPN994038_18740, SPN994038_18750, SPN994038_17810